One subsystem of Lactobacillus paracasei subsp. paracasei DSM 5622 (Tjmoutinho/Lactobacillus), a genome-scale metabolic model of Lacticaseibacillus paracasei subsp. paracasei ATCC 25302 = DSM 5622 = JCM 8130: 10 reactions and 9 genes.
The model file names no subsystems; reactions are grouped by the subsystem or pathway that their identifiers have in BiGG, VMH, KEGG or MetaCyc, so a group may be only a fragment of its pathway.

1. N-Ribosylnicotinamide:orthophosphate ribosyltransferase, EC 2.4.2.1
   Phosphate + N-Ribosylnicotinamide <-> H+ + Nicotinamide + Ribose 1-phosphate  (cytosol)
   Genes: 1423829_._3_._peg_._808

2. Nicotinamide amidohydrolase, EC 3.5.1.19, 3.5.1.4
   H2O + Nicotinamide -> NH3 + Niacin  (cytosol)
   Genes: 1423829_._3_._peg_._2156

3. Nicotinate D-ribonucleoside:orthophosphate ribosyltransferase, EC 2.4.2.1
   Phosphate + Nicotinate D-ribonucleoside <-> H+ + Niacin + Ribose 1-phosphate  (cytosol)
   Genes: 1423829_._3_._peg_._808

4. Nicotinate D-ribonucleotide:diphosphate phosphoribosyltransferase, EC 2.4.2.11
   PPi + Nicotinate ribonucleotide <-> PRPP + Niacin  (cytosol)
   Genes: 1423829_._3_._peg_._21 or 1423829_._3_._peg_._2157

5. Nicotinate-nucleotide:pyrophosphate phosphoribosyltransferase (carboxylating), EC 2.4.2.19
   H+ + PRPP + Quinolinate -> CO2 + PPi + Nicotinate ribonucleotide  (cytosol)
   Genes: 1423829_._3_._peg_._314

6. ATP:nicotinamide-nucleotide adenylyltransferase, EC 2.7.7.1, 2.7.7.18
   ATP + Nicotinate ribonucleotide <-> PPi + Deamido-NAD  (cytosol)
   Genes: 1423829_._3_._peg_._142 or 1423829_._3_._peg_._142

7. deamido-NAD+:ammonia ligase (AMP-forming), EC 6.3.1.5, 6.3.5.1
   ATP + NH3 + Deamido-NAD -> NAD + PPi + AMP + 2 H+  (cytosol)
   Genes: 1423829_._3_._peg_._24

8. ATP:N-ribosylnicotinamide 5'-phosphotransferase, EC 2.7.1.22
   ATP + N-Ribosylnicotinamide <-> ADP + H+ + Nicotinamide ribonucleotide  (cytosol)
   Genes: 1423829_._3_._peg_._262

9. ATP:nicotinamide-nucleotide adenylyltransferase, EC 2.7.7.1, 2.7.7.18
   ATP + Nicotinamide ribonucleotide <-> NAD + PPi  (cytosol)
   Genes: 1423829_._3_._peg_._142

10. ATP:NAD+ 2'-phosphotransferase, EC 2.7.1.23
   ATP + NAD <-> NADP + ADP + H+  (cytosol)
   Genes: 1423829_._3_._peg_._1525

Subsystem: Nicotinate and nicotinamide metabolism